# Biosynthesis of various alkaloids - Burkholderia pseudomallei MSHR511
KEGG pathway bpsm00996
Organism: Burkholderia pseudomallei MSHR511 (Prokaryotes > Bacteria > Betaproteobacteria > Burkholderia)
Genes are placed on KEGG's reference pathway by orthology. The organism may not use every step.
Class: Metabolism > Biosynthesis of other secondary metabolites

Reactions
Feruloyl-CoA => 4-Hydroxy-3-methoxyphenyl-beta-hydroxypropanoyl-CoA. Feruloyl-CoA + H2O <=> 4-Hydroxy-3-methoxyphenyl-beta-hydroxypropanoyl-CoA (R05772, EC 4.1.2.61). Catalysed by feruloyl-CoA hydratase/lyase: BBQ_5363.
4-Hydroxy-3-methoxyphenyl-beta-hydroxypropanoyl-CoA <=> 4-Hydroxy-3-methoxy-benzaldehyde + Acetyl-CoA (R05773, EC 4.1.2.61). Catalysed by feruloyl-CoA hydratase/lyase: BBQ_5363.
